# Cardiolipin Biosynthesis CL(15:0/16:0/18:2(9Z,11Z)/i-24:0) (SMP0204735)

Organism: Homo sapiens
Category: Metabolite Pathway / Metabolic

## Summary
Cardiolipin (CL) is an important component of the inner mitochondrial membrane where it constitutes about 20% of the total lipid composition. It is essential for the optimal function of numerous enzymes that are involved in mitochondrial energy metabolism (Wikipedia). Cardiolipin biosynthesis occurs mainly in the mitochondria, but there also exists an alternative synthesis route for CDP-diacylglycerol that takes place in the endoplasmic reticulum. This second route may supplement this pathway. All membrane-localized enzymes are coloured dark green in the image. First, dihydroxyacetone phosphate (or glycerone phosphate) from glycolysis is used by the cytosolic enzyme glycerol-3-phosphate dehydrogenase [NAD(+)] to synthesize sn-glycerol 3-phosphate. Second, the mitochondrial outer membrane enzyme glycerol-3-phosphate acyltransferase esterifies an acyl-group to the sn-1 position of sn-glycerol 3-phosphate to form 1-acyl-sn-glycerol 3-phosphate (lysophosphatidic acid or LPA). Third, the enzyme 1-acyl-sn-glycerol-3-phosphate acyltransferase converts LPA into phosphatidic acid (PA or 1,2-diacyl-sn-glycerol 3-phosphate) by esterifying an acyl-group to the sn-2 position of the glycerol backbone. PA is then transferred to the inner mitochondrial membrane to continue cardiolipin synthesis. Fourth, magnesium-dependent phosphatidate cytidylyltransferase catalyzes the conversion of PA into CDP-diacylglycerol. Fifth, CDP-diacylglycerol--glycerol-3-phosphate 3-phosphatidyltransferase synthesizes phosphatidylglycerophosphate (PGP). Sixth, phosphatidylglycerophosphatase and protein-tyrosine phosphatase dephosphorylates PGP to form phosphatidylglycerol (PG). Last, cardiolipin synthase catalyzes the synthesis of cardiolipin by transferring a phosphatidyl group from a second CDP-diacylglycerol to PG. It requires a divalent metal cation cofactor.

## Proteins
Glycerol-3-phosphate dehydrogenase [NAD(+)], cytoplasmic (GPD1, P21695); 1-Acyl-sn-glycerol-3-phosphate acyltransferase epsilon (AGPAT5, Q9NUQ2); Phosphatidate cytidylyltransferase 2 (CDS2, O95674); CDP-diacylglycerol--glycerol-3-phosphate 3-phosphatidyltransferase, mitochondrial (PGS1, Q32NB8); Phosphatidylglycerophosphatase and protein-tyrosine phosphatase 1 (PTPMT1, Q8WUK0); Cardiolipin synthase (CRLS1, Q9UJA2); Glycerol-3-phosphate acyltransferase

## Genes in the diagram
GPAM

## Metabolites
CDP-DG(15:0/16:0); CDP-DG(18:2(9Z,11Z)/i-24:0); Coenzyme A; Cytidine monophosphate; Cytidine triphosphate; Dihydroxyacetone phosphate; Glycerol 3-phosphate; Hydrogen Ion; LysoPA(15:0/0:0); NAD; NADH; PA(15:0/16:0); Pentadecanoyl-CoA; PG(16:0/16:0); PGP(15:0/16:0); Phosphate; Pyrophosphate; Water

## Reactions among these elements
1. Dihydroxyacetone phosphate + NADH => Glycerol 3-phosphate + NAD; catalyst: Glycerol-3-phosphate dehydrogenase [NAD(+)], cytoplasmic (GPD1)
2. CDP-DG(15:0/16:0) + Glycerol 3-phosphate => PGP(15:0/16:0) + Cytidine monophosphate; catalyst: CDP-diacylglycerol--glycerol-3-phosphate 3-phosphatidyltransferase, mitochondrial
3. Pentadecanoyl-CoA + Glycerol 3-phosphate => Coenzyme A + LysoPA(15:0/0:0); catalyst: Glycerol-3-phosphate acyltransferase (GPAM), glycerol-3-phosphate acyltransferase

## References
PMID 16678169, PMID 21173190, PMID 22409430, PMID 16460752, PMID 24549054, PMID 7772607, PMID 14702039, PMID 17974005